A KEGG organism pathway
Organism: Bacillus infantis (Prokaryotes > Bacteria > Bacilli > Bacillus)
Projected from a reference pathway through KEGG orthologs, so not all of it need apply to this organism.

## Reactions
Catechol => 2-Hydroxymuconate semialdehyde. Catechol + Oxygen <=> 2-Hydroxymuconate semialdehyde (R00816, EC 1.13.11.2). Catalysed by catechol 2,3-dioxygenase: N288_13010.
2-Hydroxymuconate <=> gamma-Oxalocrotonate (R03966, EC 5.3.2.6). Catalysed by 4-oxalocrotonate tautomerase: N288_24015.
4-Methylcatechol => 2-Hydroxy-5-methyl-cis,cis-muconic semialdehyde. 4-Methylcatechol + Oxygen <=> 2-Hydroxy-5-methyl-cis,cis-muconic semialdehyde (R05295, EC 1.13.11.2). Catalysed by catechol 2,3-dioxygenase: N288_13010.
2-Hydroxy-5-methyl-cis,cis-muconate <=> 2-Oxo-5-methyl-cis-muconate (R05389, EC 5.3.2.6). Catalysed by 4-oxalocrotonate tautomerase: N288_24015.
4-Methylbenzyl alcohol => p-Tolualdehyde. 4-Methylbenzyl alcohol + NAD+ <=> p-Tolualdehyde + NADH + H+ (R05282, EC 1.1.1.90). Catalysed by aryl-alcohol dehydrogenase: N288_02325.
2-Methylbenzyl alcohol => 2-Methylbenzaldehyde. 2-Methylbenzyl alcohol + NAD+ <=> 2-Methylbenzaldehyde + NADH + H+ (R05348, EC 1.1.1.90). Catalysed by aryl-alcohol dehydrogenase: N288_02325.
3-Methylbenzyl alcohol => 3-Methylbenzaldehyde. 3-Methylbenzyl alcohol + NAD+ <=> 3-Methylbenzaldehyde + NADH + H+ (R05347, EC 1.1.1.90). Catalysed by aryl-alcohol dehydrogenase: N288_02325.
Benzyl alcohol => Benzaldehyde. Benzyl alcohol + NAD+ <=> Benzaldehyde + NADH + H+ (R01763, EC 1.1.1.90). Catalysed by aryl-alcohol dehydrogenase: N288_02325.
2,3-Dihydroxytoluene => 2-Hydroxy-6-keto-2,4-heptadienoate. 2,3-Dihydroxytoluene + Oxygen <=> 2-Hydroxy-6-keto-2,4-heptadienoate (R04089, EC 1.13.11.2). Catalysed by catechol 2,3-dioxygenase: N288_13010.
4-Hydroxyphenylacetate => 3,4-Dihydroxyphenylacetate. 4-Hydroxyphenylacetate + Oxygen + NADH + H+ <=> 3,4-Dihydroxyphenylacetate + NAD+ + H2O (R02698, EC 1.14.14.9). Catalysed by 4-hydroxyphenylacetate 3-monooxygenase: N288_24560.
3-Vinylcatechol => 2-Hydroxy-6-oxoocta-2,4,7-trienoate. 3-Vinylcatechol + Oxygen <=> 2-Hydroxy-6-oxoocta-2,4,7-trienoate (R05404, EC 1.13.11.2). Catalysed by catechol 2,3-dioxygenase: N288_13010.
1-Hydroxymethylnaphthalene => 1-Naphthaldehyde. 1-Hydroxymethylnaphthalene + NAD+ <=> 1-Naphthaldehyde + NADH + H+ (R06917, EC 1.1.1.1). Catalysed by S-(hydroxymethyl)glutathione dehydrogenase / alcohol dehydrogenase: N288_03165, N288_24615.
(2-Naphthyl)methanol => 2-Naphthaldehyde. (2-Naphthyl)methanol + NAD+ <=> 2-Naphthaldehyde + NADH + H+ (R06927, EC 1.1.1.1). Catalysed by S-(hydroxymethyl)glutathione dehydrogenase / alcohol dehydrogenase: N288_03165, N288_24615.

This pathway is Degradation of aromatic compounds - Bacillus infantis.
KEGG pathway bif01220
Class: Pathway map

Microorganisms are known to be capable of degrading diverse chemical substances including man-made chemicals in the environment that are mostly aromatic compounds. This diagram illustrates combination patterns of reaction modules for biodegradation of aromatic compounds, consisting of three main types of ring dihydroxylation modules, followed by meta- or ortho-cleavage modules, together with an optional preprocessing module for converting methyl group to carboxyl group on the aromatic ring.
